682148.3 (emmamglass/Gardnerella_Pangenome): Fatty acid biosynthesis
Organism: Gardnerella vaginalis 5-1
36 reactions and 6 genes.
The model file names no subsystems; reactions are grouped by the subsystem or pathway that their identifiers have in BiGG, VMH, KEGG or MetaCyc, so a group may be only a fragment of its pathway.
The model names genes by KEGG entries, such as gva:HMPREF0424_0949. These are probably homologs, not this organism's own genes.

1. Acyl-Coenzyme A Ligase, EC 6.2.1.3
   Palmitate + ATP + CoA → Palmitoyl-CoA + PPi + AMP + H+  (cytosol)
   Genes: gva:HMPREF0424_0949 or gva:HMPREF0424_0860 or gva:HMPREF0424_0812

2. ACCOACr, EC 6.4.1.2
   ATP + Acetyl-CoA + H2CO3 → Malonyl-CoA + ADP + Phosphate + H+  (cytosol)
   Genes: gva:HMPREF0424_1199

3. FabD, EC 2.3.1.39, 2.3.1.85, 2.3.1.86
   H+ + Malonyl-CoA + ACP ⇌ CoA + Malonyl-acyl-carrierprotein-  (cytosol)
   Genes: gva:HMPREF0424_1197

4. 3-oxoacyl-[acyl-carrier-protein] synthase, EC 2.3.1.179, 2.3.1.180, 2.3.1.41
   Myristoyl-ACP + Malonyl-acyl-carrierprotein- ⇌ 3-oxohexadecanoyl-acp + CO2 + ACP  (cytosol)
   Genes: gva:HMPREF0424_1197

5. (3R)-3-Hydroxypalmitoyl-[acyl-carrier-protein]:NADP+ oxidoreductase, EC 1.1.1.100, 2.3.1.85, 2.3.1.86
   R-3-hydroxypalmitoyl-acyl-carrierprotein- + NADP + 2 H+ ⇌ NADPH + 3-oxohexadecanoyl-acp  (cytosol)
   Genes: gva:HMPREF0424_1197

6. Acetoacetyl-[Acyl-Carrier Protein] Synthase, EC 2.3.1.179, 2.3.1.180, 2.3.1.41
   Acetyl-ACP + Malonyl-acyl-carrierprotein- ⇌ Acetoacetyl-ACP + CO2 + ACP  (cytosol)
   Genes: gva:HMPREF0424_1197

7. (3R)-3-Hydroxybutanoyl-[acyl-carrier protein]:NADP+ oxidoreductase, EC 1.1.1.100, 2.3.1.85, 2.3.1.86
   (R)-3-Hydroxybutanoyl-[acyl-carrier protein] + NADP ⇌ NADPH + Acetoacetyl-ACP  (cytosol)
   Genes: gva:HMPREF0424_1197

8. 3-Oxoacyl-[Acyl-Carrier-Protein] Synthase Homolog, EC 2.3.1.-, 2.3.1.179, 2.3.1.41
   hexadecanoyl-acp + H+ + Malonyl-acyl-carrierprotein- ⇌ 3-Oxostearoyl-[acp] + CO2 + ACP  (cytosol)
   Genes: gva:HMPREF0424_1197

9. Beta-Ketoacyl-Acp Synthetase, EC 2.3.1.179, 2.3.1.180, 2.3.1.41
   Dodecanoyl-ACP + Malonyl-acyl-carrierprotein- ⇌ CO2 + 3-oxotetradecanoyl-acp + ACP  (cytosol)
   Genes: gva:HMPREF0424_1197

10. 3-Oxo-Meristoyl-[Acyl-Carrier Protein] Reductase, EC 1.1.1.100, 2.3.1.85, 2.3.1.86
   HMA + NADP ⇌ 3-oxotetradecanoyl-acp + NADPH  (cytosol)
   Genes: gva:HMPREF0424_1197

11. 3-oxo-dodecanoyl-[acyl-carrier protein] synthase, EC 2.3.1.179, 2.3.1.180, 2.3.1.41
   Decanoyl-ACP + Malonyl-acyl-carrierprotein- ⇌ CO2 + 3-oxododecanoyl-acp + ACP  (cytosol)
   Genes: gva:HMPREF0424_1197

12. 3-Oxo-Dodecanoyl-[Acyl-Carrier Protein] Reductase, EC 1.1.1.100, 2.3.1.85, 2.3.1.86
   D-3-Hydroxydodecanoyl-[acp] + NADP ⇌ 3-oxododecanoyl-acp + NADPH  (cytosol)
   Genes: gva:HMPREF0424_1197

13. 3-oxo-decanoyl-[acyl-carrier protein] synthase, EC 2.3.1.179, 2.3.1.180, 2.3.1.41
   Octanoyl-ACP + Malonyl-acyl-carrierprotein- ⇌ 3-oxodecanoyl-acp + CO2 + ACP  (cytosol)
   Genes: gva:HMPREF0424_1197

14. (3R)-3-Hydroxydecanoyl-[acyl-carrier-protein]:NADP+ oxidoreductase, EC 1.1.1.100, 2.3.1.85, 2.3.1.86
   (R)-3-Hydroxydecanoyl-[acyl-carrier protein] + NADP ⇌ NADPH + H+ + 3-oxodecanoyl-acp  (cytosol)
   Genes: gva:HMPREF0424_1197

15. 3-oxoacyl-[acyl-carrier-protein] synthase III, beta-ketoacyl-ACP synthase III / 3-ketoacyl-acyl carrier protein synthase III (KAS III), EC 2.3.1.179, 2.3.1.180, 2.3.1.38
   Acetyl-CoA + ACP ⇌ CoA + Acetyl-ACP  (cytosol)
   Genes: gva:HMPREF0424_1197

16. 3-oxo-hexanoyl-[acyl-carrier protein] synthase, EC 2.3.1.179, 2.3.1.180, 2.3.1.41
   Butyryl-ACP + Malonyl-acyl-carrierprotein- ⇌ 3-Oxohexanoyl-[acp] + CO2 + ACP  (cytosol)
   Genes: gva:HMPREF0424_1197

17. 3-Hydroxyhexanoyl-[Acyl-Carrier Protein] Reductase, EC 1.1.1.100, 2.3.1.85, 2.3.1.86
   NADP + D-3-Hydroxyhexanoyl-[acp] ⇌ NADPH + 3-Oxohexanoyl-[acp]  (cytosol)
   Genes: gva:HMPREF0424_1197

18. 3-oxo-octanoyl-[acyl-carrier protein] synthase, EC 2.3.1.179, 2.3.1.180, 2.3.1.41
   H+ + Hexanoyl-ACP + Malonyl-acyl-carrierprotein- ⇌ CO2 + 3-oxooctanoyl-acp + ACP  (cytosol)
   Genes: gva:HMPREF0424_1197

19. (3R)-3-Hydroxyoctanoyl-[acyl-carrier-protein]:NADP+ oxidoreductase, EC 1.1.1.100, 2.3.1.85, 2.3.1.86
   (R)-3-Hydroxyoctanoyl-[acyl-carrier protein] + NADP ⇌ 3-oxooctanoyl-acp + NADPH + H+  (cytosol)
   Genes: gva:HMPREF0424_1197

20. 3-oxoacyl-[acyl-carrier-protein] reductase, EC 1.1.1.100
   NADPH + H+ + 3-Oxostearoyl-[acp] ⇌ NADP + 3-Hydroxystearoyl-[acp]  (cytosol)
   Genes: gva:HMPREF0424_1197

21. 3-Hydroxyacyl-Thioester Dehydratase, EC 4.2.1.-
   3-Hydroxystearoyl-[acp] ⇌ (2E)-Octadecenoyl-[acp] + H2O  (cytosol)
   Genes: gva:HMPREF0424_1197

22. Trans-Octadec-2-Enoyl-[Acyl-Carrier-Protein] Reductase, EC 1.3.1.-, 1.3.1.9
   Stearoyl-[acyl-carrier protein] + NAD ⇌ NADH + H+ + (2E)-Octadecenoyl-[acp]  (cytosol)
   Genes: gva:HMPREF0424_1197 or sgy:Sgly_3035

23. Trans Dodec-2-Enoyl-[Acp] Reductase, EC 1.3.1.9, 2.3.1.86
   Dodecanoyl-ACP + NAD ⇌ (2E)-Dodecenoyl-[acp] + NADH + 2 H+  (cytosol)
   Genes: gva:HMPREF0424_1197 or sgy:Sgly_3035

24. Fatty-Acid Synthase, EC 2.3.1.85, 2.3.1.86, 4.2.1.58
   D-3-Hydroxydodecanoyl-[acp] ⇌ H2O + (2E)-Dodecenoyl-[acp]  (cytosol)
   Genes: gva:HMPREF0424_1197

25. 2enoyl-acp reductase (c10:0), EC 1.3.1.9, 2.3.1.86
   Decanoyl-ACP + NAD ⇌ (2E)-Decenoyl-[acp] + NADH + 2 H+  (cytosol)
   Genes: gva:HMPREF0424_1197 or sgy:Sgly_3035

26. Fatty-Acid Synthase, EC 2.3.1.85, 2.3.1.86, 4.2.1.58
   (R)-3-Hydroxydecanoyl-[acyl-carrier protein] ⇌ H2O + H+ + (2E)-Decenoyl-[acp]  (cytosol)
   Genes: gva:HMPREF0424_1197

27. Fatty-Acid Synthase, EC 2.3.1.85, 2.3.1.86, 4.2.1.58
   (R)-3-Hydroxyoctanoyl-[acyl-carrier protein] ⇌ (2E)-Octenoyl-[acp] + H2O  (cytosol)
   Genes: gva:HMPREF0424_1197

28. Trans Oct-2-Enoyl-[Acp] Reductase, EC 1.3.1.9, 2.3.1.86
   Octanoyl-ACP + NAD ⇌ NADH + H+ + (2E)-Octenoyl-[acp]  (cytosol)
   Genes: gva:HMPREF0424_1197 or sgy:Sgly_3035

29. Fatty-Acid Synthase, EC 2.3.1.85, 2.3.1.86, 4.2.1.59
   HMA ⇌ (2E)-Tetradecenoyl-[acp] + H2O  (cytosol)
   Genes: gva:HMPREF0424_1197

30. C-acyltransferase(decarboxylating, oxoacyl- and enoyl-reducing), EC 1.3.1.9, 2.3.1.86
   NAD + Myristoyl-ACP ⇌ NADH + 2 H+ + (2E)-Tetradecenoyl-[acp]  (cytosol)
   Genes: gva:HMPREF0424_1197 or sgy:Sgly_3035

31. 2enoyl-acp reductase (c16:0), EC 1.3.1.9, 2.3.1.86
   NAD + hexadecanoyl-acp ⇌ (2E)-Hexadecenoyl-[acp] + NADH + H+  (cytosol)
   Genes: gva:HMPREF0424_1197 or sgy:Sgly_3035

32. Fatty-Acid Synthase, EC 2.3.1.85, 2.3.1.86, 4.2.1.61
   2 H+ + R-3-hydroxypalmitoyl-acyl-carrierprotein- ⇌ H2O + (2E)-Hexadecenoyl-[acp]  (cytosol)
   Genes: gva:HMPREF0424_1197

33. Trans Hex-2-Enoyl-[Acp]-Reductase, EC 1.3.1.9, 2.3.1.86
   Hexanoyl-ACP + NAD ⇌ (2E)-Hexenoyl-[acp] + NADH + H+  (cytosol)
   Genes: gva:HMPREF0424_1197 or sgy:Sgly_3035

34. Fatty-Acid Synthase, EC 2.3.1.85, 2.3.1.86, 4.2.1.58
   D-3-Hydroxyhexanoyl-[acp] ⇌ H2O + (2E)-Hexenoyl-[acp]  (cytosol)
   Genes: gva:HMPREF0424_1197

35. 2enoyl-acp reductase (c4:0), EC 1.3.1.9, 2.3.1.86
   Butyryl-ACP + NAD ⇌ But-2-enoyl-[acyl-carrier protein] + NADH + 2 H+  (cytosol)
   Genes: gva:HMPREF0424_1197 or sgy:Sgly_3035

36. Crotonoyl-[Acyl-Carrier-Protein] Hydratase, EC 4.2.1.58
   (R)-3-Hydroxybutanoyl-[acyl-carrier protein] ⇌ H2O + But-2-enoyl-[acyl-carrier protein]  (cytosol)
   Genes: gva:HMPREF0424_1197

Genes: gva:HMPREF0424_0949, gva:HMPREF0424_0860, gva:HMPREF0424_0812, gva:HMPREF0424_1199, gva:HMPREF0424_1197, sgy:Sgly_3035